Urea cycle in Streptococcus agalactiae GB00082
Subsystem of AGORA2 Streptococcus agalactiae GB00082, a genome-scale metabolic model of Streptococcus agalactiae GB00082, version 2.01. It holds 5 reactions and 6 genes.

1. L-Glutamate 5-Semialdehyde Dehydratase (Spontaneous)
   L-Glutamate 5-semialdehyde → 1-Pyrroline-5-carboxylate + H2O + H+  (cytosol)

2. Glycine Amidinotransferase, Cytosolic, EC 2.1.4.1
   L-arginine + Glycine ⇌ guanidinoacetic acid + Ornithine  (cytosol)
   Genes: SAG0306_RS111820 or SAG0306_RS114745 or SAG0306_RS114380 or fsa

3. ornithine carbamoyltransferase, EC 2.1.3.3
   Carbamoyl phosphate + Ornithine ⇌ L-citrulline + H+ + phosphate  (cytosol)
   Genes: 1154897.3.772_21.peg or 1154897.3.833_21.peg

4. Ornithine Decarboxylase, EC 4.1.1.17
   H+ + Ornithine → CO2 + Putrescine  (cytosol)

5. Spermidine Synthase, EC 2.5.1.16
   S-Adenosylmethioninamine + Putrescine → 5-Methylthioadenosine + H+ + Spermidine  (cytosol)